MetaCyc:UDP-N-acetyl-D-glucosamine biosynthesis II in an organism or community that the file does not name
Subsystem of Model Exported from COBRA Toolbox (emilpaulitz/PCM), a genome-scale metabolic model of an organism or community that the file does not name. It holds 5 reactions and 8 genes.

- alpha-D-Glucose 6-phosphate ⇌ D-Fructose 6-phosphate in the chloroplast. alpha-D-Glucose 6-phosphate ketol-isomerase (EC 5.3.1.9), encoded by HYC85_008208.
- Glutamine + D-Fructose 6-phosphate ⇌ Glutamate + H+, proton + D-Glucosamine 6-phosphate in the chloroplast. L-glutamine:D-fructose-6-phosphate isomerase (deaminating); (EC 2.6.1.16), encoded by Potri.019G054500. Evidence and GPR from Uniprot or BRENDA
- Adenosine 5-triphosphate + Glucose + H+, proton → Adenosine 5-diphosphate + D-Glucose 6-phosphate in the chloroplast. ATP:D-glucose 6-phosphotransferase (EC 2.7.1.1, 2.7.1.2), encoded by HYC85_008857.
- Uridine triphosphate + H+, proton + N-Acetyl-alpha-D-glucosamine 1-phosphate → Diphosphate, Pyrophosphate + UDP-N-acetyl-alpha-D-glucosamine in the chloroplast. UTP:N-acetyl-alpha-D-glucosamine-1-phosphate uridylyltransferase (EC 2.7.7.23), encoded by Potri.001G159700 or Potri.003G074700 or Potri.002G077400 or Potri.005G183200. Evidence and GPR from Uniprot or BRENDA
- N-Acetyl-D-glucosamine 6-phosphate ⇌ N-Acetyl-alpha-D-glucosamine 1-phosphate in the chloroplast. N-acetyl-D-glucosamine 1-phosphate 1,6-phosphomutase (EC 5.4.2.3), encoded by Potri.001G146900. Evidence and GPR from Uniprot or BRENDA

Genes: HYC85_008857, HYC85_008208, Potri.001G146900, Potri.019G054500, Potri.001G159700, Potri.003G074700, Potri.002G077400, Potri.005G183200